Primary bile acid biosynthesis in Desulfococcus oleovorans (strain DSM 6200 / Hxd3)
Subsystem of Path2Models BMID000000141796, a genome-scale metabolic model of Desulfococcus oleovorans (strain DSM 6200 / Hxd3). It holds 1 reaction.
The model assigns no subsystems; reactions are grouped by the KEGG pathway of their KEGG reaction, so a group may be only a fragment of its pathway. Arrows are two-way because the pipeline did not curate directions.

reaction | equation | compartment | EC | gene rule | PMID
Glycocholate amidohydrolase | glycocholate + H2O ⇌ glycine + cholate | intracellular | 3.5.1.24 | - | -